Vitamins and Cofactor Biosynthesis in an organism or community that the file does not name
Subsystem of SRR9206067.asm1 (Gibbons-Lab/2021_microbiome_course_data), a genome-scale metabolic model of an organism or community that the file does not name. It holds 7 reactions and 6 genes.
The model file names no subsystems; reactions are grouped by the subsystem or pathway that their identifiers have in BiGG, VMH, KEGG or MetaCyc, so a group may be only a fragment of its pathway.

- Adenosyl-cobyric acid + 1-Aminopropan-2-ol + ATP → Adenosyl cobinamide + ADP + H+ + Phosphate in the cytosol. Adenosylcobinamide-phosphate synthase (EC 6.3.1.10), encoded by k141_13_97 or (k141_13_97 and k141_36_6).
- Adenosyl-cobyric acid + D-1-Aminopropan-2-ol O-phosphate + ATP → Adenosyl cobinamide phosphate + ADP + H+ + Phosphate in the cytosol. Adenosylcobinamide-phosphate synthase (EC 6.3.1.10), encoded by k141_13_101 or k141_13_97 or (k141_13_97 and k141_36_6).
- 4-Amino-5-hydroxymethyl-2-methylpyrimidine + CTP → 4-Amino-2-methyl-5-phosphomethylpyrimidine + CDP + H+ in the cytosol. Hydroxymethylpyrimidine kinase (CTP), encoded by k141_57_77.
- 4-Amino-5-hydroxymethyl-2-methylpyrimidine + UTP → 4-Amino-2-methyl-5-phosphomethylpyrimidine + H+ + UDP in the cytosol. Hydroxymethylpyrimidine kinase (UTP), encoded by k141_57_77.
- 4-Amino-5-hydroxymethyl-2-methylpyrimidine + GTP → 4-Amino-2-methyl-5-phosphomethylpyrimidine + GDP + H+ in the cytosol. Hydroxymethylpyrimidine kinase (GTP), encoded by k141_57_77.
- FADH2 + H+ + 5,10-Methylenetetrahydrofolate → 5-Methyltetrahydrofolate + FAD in the cytosol. 5,10-methylenetetrahydrofolate reductase (FADH2) (EC 1.7.99.5), encoded by k141_41_275.
- D-4'-Phosphopantothenate + CTP + L-Cysteine → N-((R)-4-Phosphopantothenoyl)-L-cysteine + CDP + H+ + Phosphate in the cytosol. Phosphopantothenate-cysteine ligase (EC 6.3.2.5), encoded by k141_41_99.